# Homologous recombination - Paenarthrobacter sp. NyZ202
KEGG pathway pany03440
Organism: Paenarthrobacter sp. NyZ202 (Prokaryotes > Bacteria > Actinomycetota > Paenarthrobacter)
Genes are placed on KEGG's reference pathway by orthology. The organism may not use every step.
Only part of this genome's gene assignments is listed here.
Class: Genetic Information Processing > Replication and repair

Genes
- ruvC (ACPFL9_11865): crossover junction endodeoxyribonuclease RuvC [K01159; EC 3.1.21.10]
- dnaB (ACPFL9_20690): replicative DNA helicase [K02314; EC 5.6.2.3]
- dnaG (ACPFL9_07340): DNA primase [K02316; EC 2.7.7.101]
- polA (ACPFL9_10700): DNA polymerase I [K02335; EC 2.7.7.7]
- dnaE (ACPFL9_08505): DNA polymerase III subunit alpha [K02337; EC 2.7.7.7]
- dnaN (ACPFL9_00010): DNA polymerase III subunit beta [K02338; EC 2.7.7.7]
- ruvB (ACPFL9_11855): holliday junction DNA helicase RuvB [K03551; EC 5.6.2.4]
- recA (ACPFL9_07865): recombination protein RecA [K03553]
- recO (ACPFL9_11510): DNA repair protein RecO (recombination protein O) [K03584]
- recF (ACPFL9_00020): DNA replication and repair protein RecF [K03629]
- recN (ACPFL9_08170): DNA repair protein RecN (Recombination protein N) [K03631]
